One subsystem of EMBL GEMs Mobiluncus mulieris ATCC 35243, a genome-scale metabolic model of Mobiluncus mulieris ATCC 35243: 8 reactions and 3 genes.
The model file names no subsystems; reactions are grouped by the subsystem or pathway that their identifiers have in BiGG, VMH, KEGG or MetaCyc, so a group may be only a fragment of its pathway.

1. Isoleucine transaminase, EC 2.6.1.42
   2-Oxoglutarate + L-Isoleucine <-> (S)-3-Methyl-2-oxopentanoate + L-Glutamate  (cytosol)
   Genes: WP_004011944.1

2. Leucine transaminase, EC 2.6.1.67
   2-Oxoglutarate + L-Leucine <-> 4-Methyl-2-oxopentanoate + L-Glutamate  (cytosol)
   Genes: WP_004011944.1

3. Valine transaminase, EC 2.6.1.6
   2-Oxoglutarate + L-Valine <-> 3-Methyl-2-oxobutanoate + L-Glutamate  (cytosol)
   Genes: WP_004011944.1

4. Ketol-acid reductoisomerase (2,3-dihydroxy-3-methylbutanoate), EC 1.1.1.86
   (R)-2,3-Dihydroxy-3-methylbutanoate + NADP+ <-> (S)-2-Acetolactate + H+ + NADPH  (cytosol)
   Genes: ilvC [WP_004011943_1]

5. L-threonine deaminase, EC 4.3.1.19
   L-Threonine -> 2-Oxobutanoate + Ammonium  (cytosol)
   Genes: WP_004012422.1

6. 2-aceto-2-hydroxybutanoate synthase, EC 2.2.1.6
   2-Oxobutanoate + H+ + Pyruvate -> (S)-2-Aceto-2-hydroxybutanoate + CO2  (cytosol)

7. Ketol-acid reductoisomerase (2-Acetolactate), EC 1.1.1.86
   (S)-2-Aceto-2-hydroxybutanoate + H+ + NADPH <-> (R)-2,3-Dihydroxy-3-methylpentanoate + NADP+  (cytosol)
   Genes: ilvC [WP_004011943_1]

8. Dihydroxy-acid dehydratase (2,3-dihydroxy-3-methylpentanoate), EC 4.2.1.9
   (R)-2,3-Dihydroxy-3-methylpentanoate -> (S)-3-Methyl-2-oxopentanoate + H2O  (cytosol)

Subsystem: Valine, leucine, and isoleucine metabolism